Butirosin and neomycin biosynthesis in Acinetobacter baumannii (strain TCDC-AB0715)
Subsystem of Path2Models BMID000000142428, a genome-scale metabolic model of Acinetobacter baumannii (strain TCDC-AB0715). It holds 2 reactions and 1 gene.
The model assigns no subsystems; reactions are grouped by the KEGG pathway of their KEGG reaction, so a group may be only a fragment of its pathway. Arrows are two-way because the pipeline did not curate directions.

1. FMNH2:NADP+ oxidoreductase, EC 1.5.1.-, 1.5.1.29, 1.5.1.38, 1.5.1.39
   2 H(+) + flavin mononucleotide + NADPH <=> FMNH2 + NADP(+)  (intracellular)
   Genes: ABTW07_3710

2. FMNH2:NAD+ oxidoreductase, EC 1.5.1.-, 1.5.1.29, 1.5.1.39, 1.5.1.41, 1.5.1.42
   2 H(+) + NADH(2-) + flavin mononucleotide <=> FMNH2 + NAD(+)  (intracellular)
   Genes: ABTW07_3710